AGORA2 Escherichia coli KTE212: Beta-alanine metabolism
Organism: Escherichia coli KTE212
8 reactions and 18 genes.

- 4-Aminobutanal + H2O + NAD+ -> 4-Aminobutanoate + 2 H+ + NADH in the cytosol. Aminobutyraldehyde Dehydrogenase (EC 1.2.1.-, 1.2.1.19, 1.2.1.3), encoded by (WP_001543725.1 or WP_071532111.1 or WP_001075690.1 or WP_000183976.1 or WP_000153502.1) or A15Y_RS14515 or (A15Y_RS04380 or WP_000799956.1) or A15Y_RS14650.
- 4-Aminobutanal + H2O + NADP+ <-> 4-Aminobutanoate + 2 H+ + NADPH in the cytosol. 4-Aminobutyraldehyde:nad[c]+ oxidoreductase (EC 1.2.1.3), encoded by WP_001543725.1 or WP_071532111.1 or WP_000183976.1 or WP_000153502.1 or WP_001075690.1.
- L-aspartate + H+ -> beta-alanine + CO2 in the cytosol. Aspartate 1-Decarboxylase (EC 4.1.1.11, 4.1.1.15), encoded by 1181758.3.245.peg.
- Anserine + H2O <-> 3-Methylhistidine + beta-alanine in the cytosol. beta-Alanyl-N(pai)-methyl-L-histidine hydrolase, encoded by WP_000444561.1.
- beta-Alanopine + H2O + NAD+ <-> beta-alanine + H+ + NADH + Pyruvate in the cytosol. N-(D-1-carboxyethyl)-beta-alanine:NAD+ oxidoreductase(beta-alanine-forming), encoded by WP_000624375.1 or A15Y_RS21465.
- H2O + N-Acetyl-beta-alanine <-> Acetate + beta-alanine in the cytosol. N-Acetyl-beta-alanine amidohydrolase, encoded by WP_001300610.1 or A15Y_RS18120 or WP_000271170.1.
- beta-Alanyl-CoA <-> H+ + Ammonium + acryloyl-CoA(4-) in the cytosol. beta-Alanyl-CoA cmmonia-lyase, encoded by A15Y_RS01605 or WP_001230087.1.
- beta-Aminopropion aldehyde + H2O + NAD+ -> beta-alanine + 2 H+ + NADH in the cytosol. Beta-Aminopropion Aldehyde:NAD+ Oxidoreductase, encoded by (WP_001543725.1 or WP_001075690.1 or WP_000153502.1 or WP_000183976.1 or WP_071532111.1) or A15Y_RS14650.